Inositol phosphate metabolism in an organism or community that the file does not name
Subsystem of SRR9220358.asm1 (Gibbons-Lab/2021_microbiome_course_data), a genome-scale metabolic model of an organism or community that the file does not name. It holds 3 reactions and 3 genes.
The model file names no subsystems; reactions are grouped by the subsystem or pathway that their identifiers have in BiGG, VMH, KEGG or MetaCyc, so a group may be only a fragment of its pathway.

reaction | equation | compartment | EC | gene rule | PMID
MI1PS: Myo Inositol 1 phosphate synthase | D-Glucose 6-phosphate => 1D-myo-Inositol 1-phosphate | cytosol | 5.5.1.4 | k141_53_131 | -
MI3PS: 1D-myo-inositol-3-phosphate lyase (isomerizing) | D-Glucose 6-phosphate <=> 1D-myo-Inositol 3-phosphate | cytosol | 5.5.1.4 | - | -
MI3PP: 1D-myo-Inositol 3-phosphate phosphohydrolase | H2O + 1D-myo-Inositol 3-phosphate => Myo-Inositol + Phosphate | cytosol | 3.1.3.25 | k141_117_33 or k141_53_267 | -

Genes: k141_53_131, k141_117_33, k141_53_267